Carbon fixation pathways in prokaryotes in Sulfolobus islandicus (strain HVE10/4)
Subsystem of Path2Models BMID000000142058, a genome-scale metabolic model of Sulfolobus islandicus (strain HVE10/4). It holds 24 reactions and 60 genes.
The model assigns no subsystems; reactions are grouped by the KEGG pathway of their KEGG reaction, so a group may be only a fragment of its pathway. Arrows are two-way because the pipeline did not curate directions.

reaction | equation | compartment | EC | gene rule | PMID
MNXR4958_i: Succinate:CoA ligase (ADP-forming) | ADP + phosphate + succinyl-CoA(5-) <-> CoA + succinate(2-) + ATP | intracellular | 6.2.1.4, 6.2.1.5 | sucD or SIH_RS01380 | -
MNXR55430_i: Succinate:(acceptor) oxidoreductase | H(+) + succinate(2-) + FAD <-> H(+) + FADH2 + fumarate(2-) | intracellular | 1.3.5.1, 1.3.99.1 | SIH_RS00775 or SIH_RS00780 or SIH_RS00785 | -
MNXR2338_i: (S)-malate hydro-lyase (fumarate-forming) | H2O + fumarate(2-) <-> (S)-malate | intracellular | 4.2.1.2 | SIH_RS05895 | -
MNXR3464_i: (S)-malate:NAD+ oxidoreductase | H(+) + NADH(2-) + oxaloacetate <-> NAD(+) + (S)-malate | intracellular | 1.1.1.299, 1.1.1.37, 1.1.1.38 | SIH_RS13895 | -
MNXR14596_i: succinyl-CoA:malate CoA-transferase | succinyl-CoA(5-) + (S)-malate <-> (S)-malyl-CoA + succinate(2-) | intracellular | 2.8.3.- | sucD or SIH_RS01380 | -
MNXR2899_i: (S)-3-Hydroxybutanoyl-CoA:NAD+ oxidoreductase | H(+) + NADH(2-) + acetoacetyl-CoA(4-) <-> (S)-3-hydroxybutanoyl-CoA(4-) + NAD(+) | intracellular | 1.1.1.157, 1.1.1.211, 1.1.1.35 | SIH_RS01510 or SIH_RS11990 or SIH_RS12405 | -
MNXR1863_i: (S)-3-Hydroxybutanoyl-CoA hydro-lyase | H2O + crotonoyl-CoA(4-) <-> (S)-3-hydroxybutanoyl-CoA(4-) | intracellular | 4.2.1.-, 4.2.1.116, 4.2.1.17, 4.2.1.55 | SIH_RS01510 | -
MNXR30609_i: isocitrate hydro-lyase (cis-aconitate-forming) | H2O + cis-aconitate(3-) <-> isocitrate(3-) | intracellular | 4.2.1.3 | acnA | -
MNXR31729_i: Isocitrate:NADP+ oxidoreductase (decarboxylating) | CO(2) + 2-oxoglutarate + NADPH <-> NADP(+) + isocitrate(3-) | intracellular | 1.1.1.42 | SIH_RS14265 | -
MNXR8994_i: 3-oxopropanoate:NADP+ oxidoreductase (CoA-malonylating) | H(+) + malonyl-CoA(5-) + NADPH <-> CoA + 3-oxopropanoate + NADP(+) | intracellular | 1.2.1.-, 1.2.1.18, 1.2.1.75 | SIH_RS02080 | -
MNXR6148_i: formate:NADP+ oxidoreductase | formate + NADP(+) <-> CO(2) + NADPH | intracellular | 1.2.1.2, 1.2.1.43 | fdhF or fdhF | -
MNXR56605_i: pyruvate:ferredoxin 2-oxidoreductase (CoA-acetylating) | H(+) + CO(2) + reduced ferredoxin + acetyl-CoA(4-) <-> CoA + oxidized ferredoxin + pyruvate | intracellular | 1.2.7.-, 1.2.7.1 | SIH_RS01690 or SIH_RS01695 or SIH_RS01700 or SIH_RS01820 or SIH_RS01825 or SIH_RS01830 or SIH_RS01835 or SIH_RS12990 or SIH_RS12995 or SIH_RS13000 or porB or SIH_RS03055 or SIH_RS03065 or SIH_RS03070 or SIH_RS03075 or SIH_RS05690 or SIH_RS12875 or SIH_RS12880 or SIH_RS13985 | -
MNXR3972_i: 2-oxoglutarate:ferredoxin oxidoreductase (decarboxylating) | 2 H(+) + CO(2) + 2 reduced ferredoxin + succinyl-CoA(5-) <-> CoA + 2 oxidized ferredoxin + 2-oxoglutarate | intracellular | 1.2.7.3 | SIH_RS12620 or SIH_RS12625 or SIH_RS03075 or SIH_RS05690 or SIH_RS13985 | -
MNXR4414_i: ATP:pyruvate,water phosphotransferase | H2O + pyruvate + ATP <-> 2 H(+) + AMP + phosphoenolpyruvate + phosphate | intracellular | 2.7.9.2 | ppsA or pyk | -
MNXR4381_i: phosphate:oxaloacetate carboxy-lyase (adding phosphate;phosphoenolpyruvate-forming) | H(+) + oxaloacetate + phosphate <-> CO(2) + H2O + phosphoenolpyruvate | intracellular | 4.1.1.31 | ppcA or SIH_RS05305 | -
MNXR443_i: citrate hydro-lyase (cis-aconitate-forming) | H2O + cis-aconitate(3-) <-> citrate | intracellular | 4.2.1.3, 4.2.1.4 | acnA | -
MNXR389_i: acetyl-CoA:oxaloacetate C-acetyltransferase [(pro-S)-carboxymethyl-forming, ADP-phosphorylating] | CoA + citrate + ATP <-> acetyl-CoA(4-) + oxaloacetate + ADP + phosphate | intracellular | 2.3.3.8, 4.1.3.6 | gltA or SIH_RS04955 | -
MNXR453_i: Acetate:CoA ligase (AMP-forming) | diphosphate(3-) + AMP + acetyl-CoA(4-) <-> CoA + acetate + ATP | intracellular | 6.2.1.1 | SIH_RS00160 or SIH_RS02490 or SIH_RS03010 or SIH_RS03240 or SIH_RS03290 or SIH_RS03400 or SIH_RS03815 or acs | -
MNXR341_i: Acetyl-CoA:acetyl-CoA C-acetyltransferase | CoA + acetoacetyl-CoA(4-) <-> 2 acetyl-CoA(4-) | intracellular | 2.3.1.16, 2.3.1.9 | SIH_RS00870 or SIH_RS01440 or SIH_RS03275 or SIH_RS03280 or SIH_RS12395 or SIH_RS13665 | -
MNXR3604_i: (R)-Methylmalonyl-CoA CoA-carbonylmutase | succinyl-CoA(5-) <-> (R)-methylmalonyl-CoA(5-) | intracellular | 5.4.99.2 | SIH_RS00370 or SIH_RS01080 | -
MNXR3601_i: Methylmalonyl-CoA epimerase | (R)-methylmalonyl-CoA(5-) <-> (S)-methylmalonyl-CoA(5-) | intracellular | 5.1.99.1 | mce | -
MNXR6253_i: Vinylacetyl-CoA delta3-delta2-isomerase | crotonoyl-CoA(4-) <-> vinylacetyl-CoA(4-) | intracellular | 5.3.3.3 | SIH_RS13085 | -
MNXR9004_i: 4-hydroxybutanoyl-CoA hydro-lyase | H2O + vinylacetyl-CoA(4-) <-> 4-hydroxybutyryl-CoA(4-) | intracellular | 4.2.1.120 | SIH_RS13085 | -
MNXR2319_i: Formate:tetrahydrofolate ligase (ADP-forming) | ATP + formate + (6S)-5,6,7,8-tetrahydrofolate <-> 10-formyltetrahydrofolate(2-) + ADP + phosphate | intracellular | 3.5.4.9, 6.3.4.3 | purT | -

Genes: SIH_RS01690, SIH_RS01695, SIH_RS01700, SIH_RS01820, SIH_RS01825, SIH_RS01830, SIH_RS01835, SIH_RS12990, SIH_RS12995, SIH_RS13000, porB, SIH_RS03055, SIH_RS03065, SIH_RS03070, SIH_RS03075, SIH_RS05690, SIH_RS12875, SIH_RS12880, SIH_RS13985, SIH_RS00160, SIH_RS02490, SIH_RS03010, SIH_RS03240, SIH_RS03290, SIH_RS03400, SIH_RS03815, acs, SIH_RS12620, SIH_RS12625, sucD, SIH_RS01380, SIH_RS05895, acnA, SIH_RS13895, SIH_RS00870, SIH_RS01440, SIH_RS03275, SIH_RS03280, SIH_RS12395, SIH_RS13665, SIH_RS00370, SIH_RS01080, mce, SIH_RS14265, ppcA, SIH_RS05305, ppsA, pyk, SIH_RS02080, SIH_RS13085, SIH_RS00775, SIH_RS00780, SIH_RS00785, SIH_RS01510, SIH_RS11990, SIH_RS12405, purT, gltA, SIH_RS04955, fdhF